AGORA2 Salmonella enterica subsp enterica serovar Enteritidis str 576709: Vitamin B12 metabolism
Organism: Salmonella enterica subsp enterica serovar Enteritidis str 576709
36 reactions and 30 genes.

1. Cobinamide adenyltransferase (CBIAT), EC 2.5.1.17
   ATP + Cobinamide + H+ <-> Adenosyl cobinamide + triphosphate(5-)  (cytosol)
   Genes: SEEE6709_RS25770

2. Adenosyl cobinamide kinase (ADOCBIK), EC 2.7.1.156
   Adenosyl cobinamide + ATP -> Adenosyl cobinamide phosphate + ADP + H+  (cytosol)
   Genes: SEEE6709_RS36115 or (SEEE6709_RS38345 or WP_000951810.1)

3. Adenosyl cobinamide phosphate guanyltransferase (ACBIPGT), EC 2.7.1.156
   Adenosyl cobinamide phosphate + GTP + H+ -> Adenosine-GDP-cobinamide + Diphosphate  (cytosol)
   Genes: 887063.3.2526_35.peg

4. Adenosylcobalamin 5-phosphate synthase (ADOCBLS), EC 3.1.3.73
   Adenosine-GDP-cobinamide + N1-(alpha-D-ribosyl)-5,6-dimethylbenzimidazole -> Adenosylcobalamin + GMP + H+  (cytosol)
   Genes: 887063.3.2525_37.peg

5. Adenosyl cobinamide kinase (GTP) (ADOCBIK2), EC 2.7.1.156
   Adenosyl cobinamide + GTP -> Adenosyl cobinamide phosphate + GDP + H+  (cytosol)
   Genes: SEEE6709_RS36115 or (SEEE6709_RS38345 or WP_000951810.1)

6. NADH cobIIalamin oxidoreductase (CBL2D), EC 1.16.1.4
   2 Cob(I)alamin + H+ + NAD+ <-> 2 Cob(II)alamin + NADH  (cytosol)
   Genes: SEEE6709_RS36290

7. precorrin-3B C17-methyltransferase (CPC3MT), EC 2.1.1.131
   S-Adenosyl-L-methionine + cobalt-precorrin 3 -> S-Adenosyl-L-homocysteine + cobalt-precorrin 4  (cytosol)
   Genes: 887063.3.2535_9.peg or 887063.3.2536_9.peg

8. S adenosyl L methionine precorrin 1 C methyltransferase (P1CM)
   S-Adenosyl-L-methionine + Precorrin 1 <-> S-Adenosyl-L-homocysteine + dihydrosirohydrochlorin  (cytosol)
   Genes: SEEE6709_RS25420

9. S adenosyl L methionine uroporphyrinogen III C methyltransferase (UPP3MT3)
   S-Adenosyl-L-methionine + Uroporphyrinogen III <-> S-Adenosyl-L-homocysteine + H+ + Precorrin 1  (cytosol)
   Genes: SEEE6709_RS25420

10. precorrin-2 C20-methyltransferase (PC20M), EC 2.1.1.130
   S-Adenosyl-L-methionine + dihydrosirohydrochlorin -> S-Adenosyl-L-homocysteine + H+ + Precorrin 3 A  (cytosol)
   Genes: 887063.3.2532.peg

11. sirohydrochlorin dehydrogenase (NAD) (SHCHD2), EC 1.3.1.76, 2.1.1.107
   dihydrosirohydrochlorin + NAD+ -> H+ + NADH + sirohydrochlorin  (cytosol)
   Genes: 887063.3.243_1_2.peg or 887063.3.243_1_2.peg

12. sirohydrochlorin cobaltochelatase, irreversible (SHCHCC2), EC 4.99.1.3
   Co2+ + sirohydrochlorin -> cobalt-precorrin 2 + H+  (cytosol)
   Genes: 887063.3.2533_3.peg

13. sirohydrochlorin ferrochelatase (SHCHF), EC 2.1.1.107, 1.3.1.76, 4.99.1.4
   Fe2+ + sirohydrochlorin -> 3 H+ + Siroheme  (cytosol)
   Genes: SEEE6709_RS36150 or SEEE6709_RS25420

14. precorrin-4 C11-methyltransferase (CPC4MT), EC 2.1.1.133
   S-Adenosyl-L-methionine + cobalt-precorrin 4 -> S-Adenosyl-L-homocysteine + cobalt-precorrin 5 + H+  (cytosol)

15. precorrin-5 C1-methyltransferase (CPC5MT), EC 2.1.1.-
   S-Adenosyl-L-methionine + cobalt-precorrin 5 + H2O -> Acetaldehyde + S-Adenosyl-L-homocysteine + cobalt-precorrin 6 + H+  (cytosol)

16. precorrin-6A reductase (CPC6R), EC 1.3.1.54
   cobalt-precorrin 6 + H+ + NADPH -> cobalt-dihydro-precorrin 6 + NADP+  (cytosol)
   Genes: 887063.3.2534_15.peg

17. precorrin-6Y C5,15-methyltransferase (decarboxylating) (CPC6MT), EC 2.1.1.132
   2 S-Adenosyl-L-methionine + cobalt-dihydro-precorrin 6 -> 2 S-Adenosyl-L-homocysteine + CO2 + cobalt-precorrin 8 + H+  (cytosol)
   Genes: 887063.3.2539_21.peg

18. precorrin-8X methylmutase (CPC8MM), EC 5.4.1.2
   cobalt-precorrin 8 <-> Cobyrinate  (cytosol)
   Genes: 887063.3.2541_24.peg

19. Cob(II)yrinate a,c-diamide synthase (glutamine-hydrolysing) (CYRDAS), EC 6.3.1.-
   2 ATP + Cobyrinate + 2 L-glutamine + H2O -> 2 ADP + Cob(II)yrinate a,c diamide + 2 L-glutamate + H+ + Diphosphate  (cytosol)
   Genes: 887063.3.2543_27.peg

20. cob(II)yrinic acid a,c-diamide reductase (CYRDAR), EC 1.16.8.1
   2 Cob(II)yrinate a,c diamide + NADH -> 2 Cob(I)yrinate a,c diamide + H+ + NAD+  (cytosol)

21. cob(I)yrinic acid a,c-diamide adenosyltransferase (CYRDAAT), EC 2.5.1.17
   ATP + Cob(I)yrinate a,c diamide + H+ -> Adenosyl cobyrinate diamide + triphosphate(5-)  (cytosol)
   Genes: 887063.3.2558_31.peg or 887063.3.317_31.peg

22. adenosylcobyric acid synthase (glutamine-hydrolysing) (ADCYRS), EC 6.3.5.10
   Adenosyl cobyrinate diamide + 4 ATP + 4 L-glutamine + 4 H2O -> adenosyl-cobyric acid + 4 ADP + 4 L-glutamate + 4 H+ + 4 phosphate  (cytosol)
   Genes: 887063.3.2527.peg

23. adenosylcobinamide-phosphate synthase (ADCPS1), EC 6.3.1.10
   adenosyl-cobyric acid + 1-Aminopropan-2-ol + ATP -> Adenosyl cobinamide + ADP + H+ + phosphate  (cytosol)
   Genes: 887063.3.2398.peg or 887063.3.2526_35.peg

24. adenosylcobinamide-phosphate synthase (ADCPS2), EC 6.3.1.10
   adenosyl-cobyric acid + D-1-Aminopropan-2-ol O-phosphate + ATP -> Adenosyl cobinamide phosphate + ADP + H+ + phosphate  (cytosol)
   Genes: 887063.3.2542_33.peg

25. Precorrin-5 C1-methyltransferase, step 2 (CPC5MT2)
   S-Adenosyl-L-methionine + Cobalt-precorrin-5b -> S-Adenosyl-L-homocysteine + cobalt-precorrin 6  (cytosol)
   Genes: 887063.3.2540_13.peg

26. Oxygen Independent coproporphyrinogen-III oxidase (CPPPGO2), EC 1.3.99.22
   2 S-Adenosyl-L-methionine + Coproporphyrinogen III -> 2 CO2 + 2 5-Deoxyadenosine + 2 L-methionine + Protoporphyrinogen IX  (cytosol)
   Genes: SEEE6709_RS33075

27. protoporphyrinogen oxidase (anaerobic) (PPPGO3), EC 1.3.3.4
   3 Fumarate + Protoporphyrinogen IX -> Protoporphyrin + 3 Succinate  (cytosol)
   Genes: SEEE6709_RS37185

28. L threonine kinase (LTHRK), EC 2.7.1.177
   ATP + L-threonine -> ADP + H+ + L-Threonine O-3-phosphate  (cytosol)

29. threonine-phosphate decarboxylase (THRPD), EC 4.1.1.81
   H+ + L-Threonine O-3-phosphate -> D-1-Aminopropan-2-ol O-phosphate + CO2  (cytosol)
   Genes: 887063.3.1371.peg

30. precorrin-3B C17-methyltransferase (PC17M), EC 2.1.1.131
   S-Adenosyl-L-methionine + Precorrin 3B -> S-Adenosyl-L-homocysteine + 3 H+ + Precorrin 4  (cytosol)
   Genes: 887063.3.2535_9.peg or 887063.3.2536_9.peg

31. precorrin-4 C11-methyltransferase (PC11M), EC 2.1.1.133
   S-Adenosyl-L-methionine + Precorrin 4 -> S-Adenosyl-L-homocysteine + H+ + Precorrin 5  (cytosol)
   Genes: 887063.3.2537.peg

32. precorrin-6A reductase (PC6AR), EC 1.3.1.54
   H+ + NADPH + Precorrin 6A -> NADP+ + Precorrin 6B  (cytosol)
   Genes: 887063.3.2534_15.peg

33. precorrin-6Y C5,15-methyltransferase (decarboxylating) (PC6YM), EC 2.1.1.132
   2 S-Adenosyl-L-methionine + Precorrin 6B -> 2 S-Adenosyl-L-homocysteine + CO2 + 2 H+ + Precorrin 8  (cytosol)
   Genes: 887063.3.2538_17.peg

34. precorrin-8X methylmutase (PC8XM), EC 5.4.1.2
   H+ + Precorrin 8 -> Hydrogenobyrinate  (cytosol)
   Genes: 887063.3.2541_24.peg

35. Hydrogenobyrinate  <=> Hydrogenobyrinate a,c diamide (R05224), EC 6.3.5.9, 6.3.5.11
   2 ATP + 2 L-glutamine + H2O + Hydrogenobyrinate -> 2 ADP + 2 L-glutamate + H+ + Hydrogenobyrinate a,c diamide + Diphosphate  (cytosol)
   Genes: 887063.3.2543_27.peg

36. alpha-ribazole 5-phosphate phosphatase (RZ5PP), EC 3.1.3.-
   N1-(5-Phospho-alpha-D-ribosyl)-5,6-dimethylbenzimidazole + H2O -> phosphate + N1-(alpha-D-ribosyl)-5,6-dimethylbenzimidazole  (cytosol)
   Genes: SEEE6709_RS30635